SRR9274718.asm1 (Gibbons-Lab/2021_microbiome_course_data): Membrane Lipid Metabolism
Organism: an organism or community that the file does not name
8 reactions and 3 genes.
The model file names no subsystems; reactions are grouped by the subsystem or pathway that their identifiers have in BiGG, VMH, KEGG or MetaCyc, so a group may be only a fragment of its pathway.

1. Acetyl-CoA C-acyltransferase (hexanoyl-CoA) (r), EC 2.3.1.9
   Acetyl-CoA + Hexanoyl-CoA (n-C6:0CoA) <-> 3-Oxooctanoyl-CoA + Coenzyme A  (cytosol)
   MetaNetX MNXR95197

2. Acetyl-CoA carboxylase, EC 6.4.1.2
   Acetyl-CoA + ATP + Bicarbonate -> ADP + H+ + Malonyl CoA + Phosphate  (cytosol)
   Genes: k141_6_274 or k141_6_475 or (k141_6_274 and k141_6_475)
   Rhea 11308, 11309; KEGG R00742; MetaNetX MNXR95219

3. Malonyl-CoA-ACP transacylase, EC 2.3.1.-, 2.3.1.0, 2.3.1.39, 2.3.1.85, 2.3.1.86
   Acyl carrier protein + Malonyl CoA <-> Coenzyme A + Malonyl-[acyl-carrier protein]  (cytosol)
   Genes: k141_6_273
   KEGG R01626; MetaNetX MNXR101421

4. Acyl-CoA dehydrogenase (decanoyl-CoA), EC 1.3.99.3
   Decanoyl-CoA (n-C10:0CoA) + Flavin adenine dinucleotide oxidized <-> Trans-Dec-2-enoyl-CoA + Flavin adenine dinucleotide reduced  (cytosol)
   MetaNetX MNXR95298

5. Acyl-CoA dehydrogenase (tetradecanoyl-CoA), EC 1.3.3.6, 1.3.8.7, 1.3.8.8, 1.3.8.9, 1.3.99.-, 1.3.99.3
   Flavin adenine dinucleotide oxidized + Tetradecanoyl-CoA (n-C14:0CoA) <-> Flavin adenine dinucleotide reduced + Trans-Tetradec-2-enoyl-CoA  (cytosol)
   Rhea 28358, 28359; KEGG R03990; MetaNetX MNXR95300

6. 3-cis-2-trans-enoyl-CoA isomerase, EC 5.3.3.8
   Tetradecenoyl-CoA (n-C14:1CoA) <-> Trans-Tetradec-2-enoyl-CoA  (cytosol)
   MetaNetX MNXR96940

7. Acyl-CoA dehydrogenase (hexadecanoyl-CoA), EC 1.3.3.6, 1.3.8.7, 1.3.8.8, 1.3.8.9, 1.3.99.-, 1.3.99.3
   Flavin adenine dinucleotide oxidized + Palmitoyl-CoA (n-C16:0CoA) <-> Flavin adenine dinucleotide reduced + Trans-Hexadec-2-enoyl-CoA  (cytosol)
   Rhea 30747, 30748; KEGG R01279; MetaNetX MNXR95301

8. 3-cis-2-trans-enoyl-CoA isomerase, EC 5.3.3.8
   Hexadecenoyl-CoA (n-C16:1CoA) <-> Trans-Hexadec-2-enoyl-CoA  (cytosol)
   MetaNetX MNXR96941

Genes: k141_6_274, k141_6_475, k141_6_273